# Microbial metabolism in diverse environments - Pseudomonas sp. UW4 (part 1 of 3)
KEGG pathway ppuu01120
Organism: Pseudomonas sp. UW4 (Prokaryotes > Bacteria > other Gammaproteobacteria > Pseudomonas)
Genes are placed on KEGG's reference pathway by orthology. The organism may not use every step.
Class: Pathway map

Pentose phosphate pathway (Pentose phosphate cycle) (module M00004, complete in this genome)
Step 1: beta-D-Glucose 6-phosphate <=> D-Glucono-1,5-lactone 6-phosphate. beta-D-Glucose 6-phosphate + NADP+ <=> D-Glucono-1,5-lactone 6-phosphate + NADPH + H+ (R02736, EC 1.1.1.363, 1.1.1.49). Catalysed by glucose-6-phosphate 1-dehydrogenase: zwf1 (PputUW4_02479), zwf2 (PputUW4_04250). Alternatively: beta-D-Glucose 6-phosphate + NAD+ <=> D-Glucono-1,5-lactone 6-phosphate + NADH + H+ (R10907, EC 1.1.1.363). Catalysed by glucose-6-phosphate 1-dehydrogenase: zwf1, zwf2.
Step 2: D-Glucono-1,5-lactone 6-phosphate <=> 6-Phospho-D-gluconate. D-Glucono-1,5-lactone 6-phosphate + H2O <=> 6-Phospho-D-gluconate (R02035, EC 3.1.1.31). Catalysed by 6-phosphogluconolactonase: pgl (PputUW4_04249); 6-phosphogluconolactonase: PputUW4_02856.
Step 3: 6-Phospho-D-gluconate <=> D-Ribulose 5-phosphate. 6-Phospho-D-gluconate + NADP+ <=> D-Ribulose 5-phosphate + CO2 + NADPH + H+ (R01528, EC 1.1.1.44). Catalysed by 6-phosphogluconate dehydrogenase: gnd (PputUW4_02478). Alternatively: 6-Phospho-D-gluconate + NAD+ <=> D-Ribulose 5-phosphate + CO2 + NADH + H+ (R10221, EC 1.1.1.343). Catalysed by 6-phosphogluconate dehydrogenase: gnd.
Step 4: D-Ribulose 5-phosphate <=> D-Xylulose 5-phosphate (R01529, EC 5.1.3.1). Catalysed by ribulose-phosphate 3-epimerase: rpe (PputUW4_04923).
Step 5: From the product of step 3: D-Ribulose 5-phosphate <=> D-Ribose 5-phosphate. D-Ribose 5-phosphate <=> D-Ribulose 5-phosphate (R01056, EC 5.3.1.6). Catalysed by ribose 5-phosphate isomerase A: rpiA (PputUW4_05177).
Step 6: D-Ribose 5-phosphate + D-Xylulose 5-phosphate <=> Sedoheptulose 7-phosphate + D-Glyceraldehyde 3-phosphate. Sedoheptulose 7-phosphate + D-Glyceraldehyde 3-phosphate <=> D-Ribose 5-phosphate + D-Xylulose 5-phosphate (R01641, EC 2.2.1.1). Catalysed by transketolase: tktB (PputUW4_02103), tktA (PputUW4_02104), tkt (PputUW4_05066).
Step 7: Sedoheptulose 7-phosphate + D-Glyceraldehyde 3-phosphate <=> D-Erythrose 4-phosphate + D-Fructose 6-phosphate (R08575, EC 2.2.1.2). Catalysed by transaldolase: tal (PputUW4_03492).
Step 8: D-Erythrose 4-phosphate + D-Xylulose 5-phosphate <=> D-Fructose 6-phosphate + D-Glyceraldehyde 3-phosphate. D-Fructose 6-phosphate + D-Glyceraldehyde 3-phosphate <=> D-Erythrose 4-phosphate + D-Xylulose 5-phosphate (R01067, EC 2.2.1.1). Catalysed by transketolase: tktB, tktA, tkt.
Step 9: D-Fructose 6-phosphate <=> alpha-D-Glucose 6-phosphate. alpha-D-Glucose 6-phosphate <=> D-Fructose 6-phosphate (R13199, EC 5.3.1.9). Catalysed by glucose-6-phosphate isomerase: pgi (PputUW4_04634).
Step 10: alpha-D-Glucose 6-phosphate <=> beta-D-Glucose 6-phosphate (R02739, EC 5.1.3.15, 5.3.1.9). Catalysed by glucose-6-phosphate 1-epimerase: PputUW4_05367; glucose-6-phosphate isomerase: pgi.

Lysine degradation, bacteria, L-lysine => glutarate => succinate/acetyl-CoA (module M00957, complete in this genome)
Step 1: L-Lysine <=> 5-Aminopentanamide. L-Lysine + Oxygen <=> 5-Aminopentanamide + CO2 + H2O (R00449, EC 1.13.12.2). Catalysed by lysine 2-monooxygenase: iaaM (PputUW4_04962).
Step 2: 5-Aminopentanamide <=> 5-Aminopentanoate. 5-Aminopentanamide + H2O <=> 5-Aminopentanoate + Ammonia (R02273, EC 3.5.1.30). Catalysed by 5-aminopentanamidase: PputUW4_04963.
Step 3: 5-Aminopentanoate <=> 5-Oxopentanoate. 5-Aminopentanoate + 2-Oxoglutarate <=> 5-Oxopentanoate + L-Glutamate (R02274, EC 2.6.1.48). Catalysed by 5-aminovalerate/4-aminobutyrate aminotransferase: gabT1 (PputUW4_00147).
Step 4: 5-Oxopentanoate <=> Glutarate. 5-Oxopentanoate + NAD+ + H2O <=> Glutarate + NADH + H+ (R02401, EC 1.2.1.20). Catalysed by succinate-semialdehyde dehydrogenase / glutarate-semialdehyde dehydrogenase: gabD1 (PputUW4_00146), gabD2 (PputUW4_03199).
Step 5: Glutarate + 2-Oxoglutarate <=> (S)-2-Hydroxyglutarate + Succinate. Reaction R12216. No gene is listed for this step.
Step 6: (S)-2-Hydroxyglutarate <=> 2-Oxoglutarate. Reaction R12217. No gene is listed for this step.
Step 7: From the product of step 4: Glutarate <=> Glutaryl-CoA. Glutarate + Succinyl-CoA <=> Glutaryl-CoA + Succinate (R13035, EC 2.8.3.-). Catalysed by glutaryl-CoA transferase: PputUW4_00109.
Step 8: Glutaryl-CoA <=> Crotonoyl-CoA. Glutaryl-CoA + Electron-transferring flavoprotein <=> Crotonoyl-CoA + Reduced electron-transferring flavoprotein + CO2 (R02488, EC 1.3.8.6). Catalysed by glutaryl-CoA dehydrogenase: mmgC (PputUW4_00108).
Step 9: Crotonoyl-CoA <=> (S)-3-Hydroxybutanoyl-CoA. (S)-3-Hydroxybutanoyl-CoA <=> Crotonoyl-CoA + H2O (R03026, EC 4.2.1.17). Catalysed by enoyl-CoA hydratase: PputUW4_02466; 3-hydroxyacyl-CoA dehydrogenase / enoyl-CoA hydratase / 3-hydroxybutyryl-CoA epimerase: fadJ (PputUW4_03683); 3-hydroxyacyl-CoA dehydrogenase / enoyl-CoA hydratase / 3-hydroxybutyryl-CoA epimerase / enoyl-CoA isomerase: fadB (PputUW4_03523).
Step 10: (S)-3-Hydroxybutanoyl-CoA <=> Acetoacetyl-CoA. (S)-3-Hydroxybutanoyl-CoA + NAD+ <=> Acetoacetyl-CoA + NADH + H+ (R01975, EC 1.1.1.35). Catalysed by 3-hydroxyacyl-CoA dehydrogenase / enoyl-CoA hydratase / 3-hydroxybutyryl-CoA epimerase: fadJ; 3-hydroxyacyl-CoA dehydrogenase / enoyl-CoA hydratase / 3-hydroxybutyryl-CoA epimerase / enoyl-CoA isomerase: fadB.
Step 11: Acetoacetyl-CoA <=> Acetyl-CoA. 2 Acetyl-CoA <=> CoA + Acetoacetyl-CoA (R00238, EC 2.3.1.16, 2.3.1.9). Catalysed by acetyl-CoA C-acetyltransferase: PputUW4_00575, PputUW4_01593, PputUW4_01654, PputUW4_01695, atoB (PputUW4_01994), PputUW4_02464, PputUW4_03684; acetyl-CoA acyltransferase: PputUW4_01341, fadA (PputUW4_03522).

Benzoate degradation, benzoate => catechol / methylbenzoate => methylcatechol (module M00551, complete in this genome)
Step 1: Benzoate <=> (1R,6S)-1,6-Dihydroxycyclohexa-2,4-diene-1-carboxylate. Benzoate + NADH + H+ + Oxygen <=> (1R,6S)-1,6-Dihydroxycyclohexa-2,4-diene-1-carboxylate + NAD+ (R05621, EC 1.14.12.10). Catalysed by benzoate/toluate 1,2-dioxygenase subunit alpha: benA (PputUW4_03257); benzoate/toluate 1,2-dioxygenase subunit beta: benB (PputUW4_03256); benzoate/toluate 1,2-dioxygenase reductase component: benC (PputUW4_03255).
Step 2: (1R,6S)-1,6-Dihydroxycyclohexa-2,4-diene-1-carboxylate <=> Catechol. (1R,6S)-1,6-Dihydroxycyclohexa-2,4-diene-1-carboxylate + NAD+ <=> Catechol + NADH + CO2 + H+ (R00813, EC 1.3.1.25). Catalysed by dihydroxycyclohexadiene carboxylate dehydrogenase: xylL (PputUW4_03254).
Step 3: New starting compound: Toluate <=> cis-1,2-Dihydroxy-4-methylcyclohexa-3,5-diene-1-carboxylate. Toluate + Oxygen + NADH + H+ <=> cis-1,2-Dihydroxy-4-methylcyclohexa-3,5-diene-1-carboxylate + NAD+ (R05290, EC 1.14.12.-). Catalysed by benzoate/toluate 1,2-dioxygenase subunit alpha: benA; benzoate/toluate 1,2-dioxygenase subunit beta: benB; benzoate/toluate 1,2-dioxygenase reductase component: benC.
Step 4: cis-1,2-Dihydroxy-4-methylcyclohexa-3,5-diene-1-carboxylate <=> 4-Methylcatechol. cis-1,2-Dihydroxy-4-methylcyclohexa-3,5-diene-1-carboxylate + NAD+ <=> 4-Methylcatechol + CO2 + NADH + H+ (R05292, EC 1.3.1.67). Catalysed by dihydroxycyclohexadiene carboxylate dehydrogenase: xylL.
Step 5: New starting compound: o-Toluate <=> 1,2-Dihydroxy-6-methylcyclohexa-3,5-dienecarboxylate. o-Toluate + Oxygen + NADH + H+ <=> 1,2-Dihydroxy-6-methylcyclohexa-3,5-dienecarboxylate + NAD+ (R05428, EC 1.14.12.-). Catalysed by benzoate/toluate 1,2-dioxygenase subunit alpha: benA; benzoate/toluate 1,2-dioxygenase subunit beta: benB; benzoate/toluate 1,2-dioxygenase reductase component: benC.
Step 6: 1,2-Dihydroxy-6-methylcyclohexa-3,5-dienecarboxylate <=> 2,3-Dihydroxytoluene. 1,2-Dihydroxy-6-methylcyclohexa-3,5-dienecarboxylate + NAD+ <=> 2,3-Dihydroxytoluene + NADH + CO2 + H+ (R05314, EC 1.3.1.68). Catalysed by dihydroxycyclohexadiene carboxylate dehydrogenase: xylL.
Step 7: New starting compound: m-Methylbenzoate <=> 1,6-Dihydroxy-5-methylcyclohexa-2,4-dienecarboxylate. m-Methylbenzoate + NADH + Oxygen + H+ <=> 1,6-Dihydroxy-5-methylcyclohexa-2,4-dienecarboxylate + NAD+ (R05665, EC 1.14.12.-). Catalysed by benzoate/toluate 1,2-dioxygenase subunit alpha: benA; benzoate/toluate 1,2-dioxygenase subunit beta: benB; benzoate/toluate 1,2-dioxygenase reductase component: benC.
Step 8: 1,6-Dihydroxy-5-methylcyclohexa-2,4-dienecarboxylate <=> 2,3-Dihydroxytoluene. 1,6-Dihydroxy-5-methylcyclohexa-2,4-dienecarboxylate + NAD+ <=> 2,3-Dihydroxytoluene + CO2 + NADH + H+ (R05309, EC 1.3.1.-). Catalysed by dihydroxycyclohexadiene carboxylate dehydrogenase: xylL.

Methylcitrate cycle (module M00982, complete in this genome)
Step 1: Oxaloacetate + Propanoyl-CoA <=> 2-Methylcitrate. 2-Methylcitrate + CoA <=> Propanoyl-CoA + Oxaloacetate + H2O (R00931, EC 2.3.3.5). Catalysed by 2-methylcitrate synthase: prpC (PputUW4_03657).
Step 2: 2-Methylcitrate <=> 2-Methyl-trans-aconitate. 2-Methylcitrate <=> 2-Methyl-trans-aconitate + H2O (R11263, EC 4.2.1.117). Catalysed by 2-methylcitrate dehydratase (2-methyl-trans-aconitate forming): acnA2 (PputUW4_03656).
Step 3: 2-Methyl-trans-aconitate <=> (Z)-But-2-ene-1,2,3-tricarboxylate (R11264, EC 5.3.3.-). Catalysed by 2-methylaconitate isomerase: prpF (PputUW4_03655).
Step 4: (Z)-But-2-ene-1,2,3-tricarboxylate <=> (2S,3R)-3-Hydroxybutane-1,2,3-tricarboxylate. (2S,3R)-3-Hydroxybutane-1,2,3-tricarboxylate <=> (Z)-But-2-ene-1,2,3-tricarboxylate + H2O (R04425, EC 4.2.1.99). Catalysed by aconitate hydratase 2 / 2-methylisocitrate dehydratase: acnB (PputUW4_02915); aconitate hydratase A / 2-methylisocitrate dehydratase: acnA1 (PputUW4_03534).
Step 5: (2S,3R)-3-Hydroxybutane-1,2,3-tricarboxylate <=> Succinate. (2S,3R)-3-Hydroxybutane-1,2,3-tricarboxylate <=> Pyruvate + Succinate (R00409, EC 4.1.3.30). Catalysed by isocitrate/methylisocitrate lyase: aceA (PputUW4_01813); methylisocitrate lyase: prpB (PputUW4_03658).
Step 6: Succinate <=> Fumarate. Quinone + Succinate <=> Hydroquinone + Fumarate (R02164, EC 1.3.5.1). Catalysed by succinate dehydrogenase flavoprotein subunit: sdhA (PputUW4_03803); succinate dehydrogenase iron-sulfur subunit: sdhB (PputUW4_03802); succinate dehydrogenase cytochrome b subunit: sdhC (PputUW4_03805); succinate dehydrogenase membrane anchor subunit: sdhD (PputUW4_03804).
Step 7: Fumarate <=> (S)-Malate. (S)-Malate <=> Fumarate + H2O (R01082, EC 4.2.1.2). Catalysed by fumarate hydratase, class I: PputUW4_04340; fumarate hydratase, class II: fumC (PputUW4_01343).
Step 8: (S)-Malate <=> Oxaloacetate. (S)-Malate + Quinone <=> Oxaloacetate + Hydroquinone (R00361, EC 1.1.5.4). Catalysed by malate dehydrogenase (quinone): mqo1 (PputUW4_02058), mqo2 (PputUW4_04558).

Entner-Doudoroff pathway, glucose-6P => glyceraldehyde-3P + pyruvate (module M00008, complete in this genome)
Step 1: beta-D-Glucose 6-phosphate <=> D-Glucono-1,5-lactone 6-phosphate. Reaction R02736 (zwf1, zwf2), as in step 1 of module M00004.
Step 2: D-Glucono-1,5-lactone 6-phosphate <=> 6-Phospho-D-gluconate. Reaction R02035 (pgl, PputUW4_02856), as in step 2 of module M00004.
Step 3: 6-Phospho-D-gluconate <=> 2-Dehydro-3-deoxy-6-phospho-D-gluconate. 6-Phospho-D-gluconate <=> 2-Dehydro-3-deoxy-6-phospho-D-gluconate + H2O (R02036, EC 4.2.1.12). Catalysed by phosphogluconate dehydratase: edd (PputUW4_04262).
Step 4: 2-Dehydro-3-deoxy-6-phospho-D-gluconate <=> D-Glyceraldehyde 3-phosphate + Pyruvate (R05605, EC 4.1.2.14). Catalysed by 2-dehydro-3-deoxyphosphogluconate aldolase / (4S)-4-hydroxy-2-oxoglutarate aldolase: eda (PputUW4_04248).

Assimilatory sulfate reduction, sulfate => H2S (module M00176, complete in this genome)
Step 1: Sulfate <=> Adenylyl sulfate. ATP + Sulfate <=> Diphosphate + Adenylyl sulfate (R00529, EC 2.7.7.4). Catalysed by bifunctional enzyme CysN/CysC: cysN (PputUW4_00796); sulfate adenylyltransferase subunit 2: cysD (PputUW4_00795).
Step 2: Adenylyl sulfate <=> 3'-Phosphoadenylyl sulfate. ATP + Adenylyl sulfate <=> ADP + 3'-Phosphoadenylyl sulfate (R00509, EC 2.7.1.25). Catalysed by bifunctional enzyme CysN/CysC: cysN.
Step 3: 3'-Phosphoadenylyl sulfate <=> Sulfite. Thioredoxin + 3'-Phosphoadenylyl sulfate <=> Thioredoxin disulfide + Sulfite + Adenosine 3',5'-bisphosphate (R02021, EC 1.8.4.8). Catalysed by phosphoadenosine phosphosulfate reductase: cysH (PputUW4_03665).
Step 4: Sulfite <=> Hydrogen sulfide. Hydrogen sulfide + 3 NADP+ + 3 H2O <=> Sulfite + 3 NADPH + 3 H+ (R00858, EC 1.8.1.2). Catalysed by sulfite reductase (NADPH) flavoprotein alpha-component: PputUW4_00725; sulfite reductase (NADPH) hemoprotein beta-component: cysI (PputUW4_02350).

Catechol ortho-cleavage, catechol => 3-oxoadipate (module M00568, complete in this genome)
Step 1: Catechol <=> cis,cis-Muconate. Catechol + Oxygen <=> cis,cis-Muconate (R00817, EC 1.13.11.1). Catalysed by catechol 1,2-dioxygenase: catA (PputUW4_03259).
Step 2: cis,cis-Muconate <=> (S)-5-Oxo-2,5-dihydrofuran-2-acetate (R06989, EC 5.5.1.1). Catalysed by muconate cycloisomerase: catB (PputUW4_03261).
Step 3: (S)-5-Oxo-2,5-dihydrofuran-2-acetate <=> 2-Oxo-2,3-dihydrofuran-5-acetate (R06990, EC 5.3.3.4). Catalysed by muconolactone D-isomerase: catC (PputUW4_03260).
Step 4: 2-Oxo-2,3-dihydrofuran-5-acetate <=> 3-Oxoadipate. 2-Oxo-2,3-dihydrofuran-5-acetate + H2O <=> 3-Oxoadipate (R02991, EC 3.1.1.24). Catalysed by 3-oxoadipate enol-lactonase: pcaD1 (PputUW4_01207), PputUW4_03981.

Assimilatory nitrate reduction, nitrate => ammonia (module M00531, complete in this genome)
Step 1: Nitrate <=> Nitrite. Nitrite + Acceptor + H2O <=> Nitrate + Reduced acceptor (R00798, EC 1.7.99.-). Catalysed by assimilatory nitrate reductase catalytic subunit: nasC (PputUW4_03644).
Step 2: Nitrite <=> Ammonia. Ammonia + 3 NAD+ + 2 H2O <=> Nitrite + 3 NADH + 3 H+ (R00787, EC 1.7.1.4). Catalysed by nitrite reductase [NAD(P)H] small subunit: nasE (PputUW4_03643); nitrite reductase [NAD(P)H] large subunit: nasD (PputUW4_03642). Alternatively: Ammonia + 3 NADP+ + 2 H2O <=> Nitrite + 3 NADPH + 3 H+ (R00789, EC 1.7.1.4). Catalysed by nitrite reductase [NAD(P)H] small subunit: nasE; nitrite reductase [NAD(P)H] large subunit: nasD.

Reductive pentose phosphate cycle (Calvin cycle) (module M00165, partly present)
Step 1: CO2 + D-Ribulose 1,5-bisphosphate <=> 3-Phospho-D-glycerate. Reaction R00024. No gene is listed for this step.
Step 2: 3-Phospho-D-glycerate <=> 3-Phospho-D-glyceroyl phosphate. ATP + 3-Phospho-D-glycerate <=> ADP + 3-Phospho-D-glyceroyl phosphate (R01512, EC 2.7.2.3). Catalysed by phosphoglycerate kinase: pgk (PputUW4_05064).
Step 3: 3-Phospho-D-glyceroyl phosphate <=> D-Glyceraldehyde 3-phosphate. D-Glyceraldehyde 3-phosphate + Orthophosphate + NAD+ <=> 3-Phospho-D-glyceroyl phosphate + NADH + H+ (R01061, EC 1.2.1.12). Catalysed by glyceraldehyde 3-phosphate dehydrogenase (phosphorylating): gap1 (PputUW4_03509), gap2 (PputUW4_04263).
Step 4: D-Glyceraldehyde 3-phosphate <=> Glycerone phosphate (R01015, EC 5.3.1.1). Catalysed by triosephosphate isomerase (TIM): tpiA (PputUW4_00702).
Step 5: D-Glyceraldehyde 3-phosphate + Glycerone phosphate <=> D-Fructose 1,6-bisphosphate. D-Fructose 1,6-bisphosphate <=> Glycerone phosphate + D-Glyceraldehyde 3-phosphate (R01068, EC 4.1.2.13). Catalysed by fructose-bisphosphate aldolase, class II: fba (PputUW4_05061).
Step 6: D-Fructose 1,6-bisphosphate <=> D-Fructose 6-phosphate. D-Fructose 1,6-bisphosphate + H2O <=> D-Fructose 6-phosphate + Orthophosphate (R00762, EC 3.1.3.11). Catalysed by fructose-1,6-bisphosphatase I: fbp (PputUW4_00292).
Step 7: D-Fructose 6-phosphate + D-Glyceraldehyde 3-phosphate <=> D-Erythrose 4-phosphate + D-Xylulose 5-phosphate. Reaction R01067 (tktB, tktA, tkt), as in step 8 of module M00004.
Step 8: D-Erythrose 4-phosphate + Glycerone phosphate <=> Sedoheptulose 1,7-bisphosphate. Sedoheptulose 1,7-bisphosphate <=> Glycerone phosphate + D-Erythrose 4-phosphate (R01829, EC 4.1.2.13). Catalysed by fructose-bisphosphate aldolase, class II: fba.
Step 9: From the product of step 7: D-Erythrose 4-phosphate + D-Fructose 6-phosphate <=> Sedoheptulose 7-phosphate + D-Glyceraldehyde 3-phosphate. Reaction R08575 (tal), as in step 7 of module M00004.
Step 10: From the product of step 8: Sedoheptulose 1,7-bisphosphate <=> Sedoheptulose 7-phosphate. Reaction R01845. No gene is listed for this step.
Step 11: Sedoheptulose 7-phosphate + D-Glyceraldehyde 3-phosphate <=> D-Ribose 5-phosphate + D-Xylulose 5-phosphate. Reaction R01641 (tktB, tktA, tkt), as in step 6 of module M00004.
Step 12: D-Ribose 5-phosphate <=> D-Ribulose 5-phosphate. Reaction R01056 (rpiA), as in step 5 of module M00004.
Step 13: From the product of step 11: D-Xylulose 5-phosphate <=> D-Ribulose 5-phosphate. Reaction R01529 (rpe), as in step 4 of module M00004.
Step 14: D-Ribulose 5-phosphate <=> D-Ribulose 1,5-bisphosphate. Reaction R01523. No gene is listed for this step.

Reductive citrate cycle (Arnon-Buchanan cycle) (module M00173, partly present)
Step 1: Acetyl-CoA <=> Pyruvate. Reaction R01196 or R10866. No gene is listed for this step.
Step 2: Pyruvate <=> Phosphoenolpyruvate. ATP + Pyruvate + H2O <=> AMP + Phosphoenolpyruvate + Orthophosphate (R00199, EC 2.7.9.2). Catalysed by pyruvate, water dikinase: ppsA (PputUW4_03653).
Step 3: Phosphoenolpyruvate <=> Oxaloacetate. Orthophosphate + Oxaloacetate <=> H2O + Phosphoenolpyruvate + CO2 (R00345, EC 4.1.1.31). Catalysed by phosphoenolpyruvate carboxylase: ppc (PputUW4_01057).
- Alternative to steps 2-3: Pyruvate <=> Oxaloacetate. ATP + Pyruvate + HCO3- <=> ADP + Orthophosphate + Oxaloacetate (R00344, EC 6.4.1.1). Catalysed by pyruvate carboxylase subunit A: pycA (PputUW4_05384); pyruvate carboxylase subunit B: pycB (PputUW4_05383).
Step 4: Oxaloacetate <=> (S)-Malate. Reaction R00342. No gene is listed for this step.
Step 5: (S)-Malate <=> Fumarate. Reaction R01082 (PputUW4_04340, fumC), as in step 7 of module M00982.
Step 6: Fumarate <=> Succinate. Reaction R02164 (sdhA, sdhB, sdhC, sdhD), as in step 6 of module M00982.
Step 7: Succinate <=> Succinyl-CoA. ATP + Succinate + CoA <=> ADP + Orthophosphate + Succinyl-CoA (R00405, EC 6.2.1.5). Catalysed by succinyl-CoA synthetase alpha subunit: sucD (PputUW4_03797); succinyl-CoA synthetase beta subunit: sucC (PputUW4_03798).
Step 8: Succinyl-CoA <=> 2-Oxoglutarate. Reaction R01197. No gene is listed for this step.
Step 9: 2-Oxoglutarate <=> Isocitrate. Isocitrate + NADP+ <=> 2-Oxoglutarate + CO2 + NADPH + H+ (R00267, EC 1.1.1.42). Catalysed by isocitrate dehydrogenase: icd1 (PputUW4_01821), icd2 (PputUW4_01822).
Step 10: Isocitrate <=> cis-Aconitate. Isocitrate <=> cis-Aconitate + H2O (R01900, EC 4.2.1.3). Catalysed by aconitate hydratase: acnA1; aconitate hydratase 2 / 2-methylisocitrate dehydratase: acnB.
Step 11: cis-Aconitate <=> Citrate. Citrate <=> cis-Aconitate + H2O (R01325, EC 4.2.1.3). Catalysed by aconitate hydratase: acnA1; aconitate hydratase 2 / 2-methylisocitrate dehydratase: acnB.
Step 12: Citrate <=> (3S)-Citryl-CoA. Reaction R01322. No gene is listed for this step.
Step 13: (3S)-Citryl-CoA <=> Oxaloacetate + Acetyl-CoA. Reaction R00354. No gene is listed for this step.

Catechol meta-cleavage, catechol => acetyl-CoA / 4-methylcatechol => propanoyl-CoA (module M00569, partly present)
Step 1: Catechol <=> 2-Hydroxymuconate semialdehyde. Reaction R00816. No gene is listed for this step.
Step 2: 2-Hydroxymuconate semialdehyde <=> 2-Hydroxymuconate. Reaction R02762. No gene is listed for this step.
Step 3: 2-Hydroxymuconate <=> gamma-Oxalocrotonate (R03966, EC 5.3.2.6). Catalysed by 4-oxalocrotonate tautomerase: dmpI (PputUW4_00243).
Step 4: gamma-Oxalocrotonate <=> 2-Hydroxy-2,4-pentadienoate. Reaction R02602. No gene is listed for this step.
Step 5: 2-Hydroxy-2,4-pentadienoate <=> 4-Hydroxy-2-oxopentanoate. 2-Hydroxy-2,4-pentadienoate + H2O <=> 4-Hydroxy-2-oxopentanoate (R02601, EC 4.2.1.80). Catalysed by 2-oxopent-4-enoate/cis-2-oxohex-4-enoate hydratase: mhpD (PputUW4_01660).
Step 6: 4-Hydroxy-2-oxopentanoate <=> Pyruvate + Acetaldehyde. Acetaldehyde + Pyruvate <=> 4-Hydroxy-2-oxopentanoate (R00750, EC 4.1.3.39). Catalysed by 4-hydroxy-2-oxovalerate/4-hydroxy-2-oxohexanoate aldolase: mhpE (PputUW4_01662).
Step 7: Acetaldehyde <=> Acetyl-CoA. Acetaldehyde + CoA + NAD+ <=> Acetyl-CoA + NADH + H+ (R00228, EC 1.2.1.10). Catalysed by acetaldehyde/propanal dehydrogenase: mhpF (PputUW4_01661).
Step 8: New starting compound: 4-Methylcatechol <=> 2-Hydroxy-5-methyl-cis,cis-muconic semialdehyde. Reaction R05295. No gene is listed for this step.
Step 9: 2-Hydroxy-5-methyl-cis,cis-muconic semialdehyde <=> 2-Hydroxy-5-methyl-cis,cis-muconate. Reaction R05353. No gene is listed for this step.
Step 10: 2-Hydroxy-5-methyl-cis,cis-muconate <=> 2-Oxo-5-methyl-cis-muconate (R05389, EC 5.3.2.6). Catalysed by 4-oxalocrotonate tautomerase: dmpI.
Step 11: 2-Oxo-5-methyl-cis-muconate <=> 2-Hydroxy-cis-hex-2,4-dienoate. Reaction R05374. No gene is listed for this step.
Step 12: 2-Hydroxy-cis-hex-2,4-dienoate <=> 4-Hydroxy-2-oxohexanoic acid. 2-Hydroxy-cis-hex-2,4-dienoate + H2O <=> 4-Hydroxy-2-oxohexanoic acid (R05864, EC 4.2.1.132). Catalysed by 2-oxopent-4-enoate/cis-2-oxohex-4-enoate hydratase: mhpD.
Step 13: 4-Hydroxy-2-oxohexanoic acid <=> Pyruvate + Propanal. Propanal + Pyruvate <=> 4-Hydroxy-2-oxohexanoic acid (R05298, EC 4.1.3.43). Catalysed by 4-hydroxy-2-oxovalerate/4-hydroxy-2-oxohexanoate aldolase: mhpE.
Step 14: Propanal <=> Propanoyl-CoA. Propanal + NAD+ + CoA <=> Propanoyl-CoA + NADH + H+ (R09097, EC 1.2.1.87). Catalysed by acetaldehyde/propanal dehydrogenase: mhpF.

Formaldehyde assimilation, serine pathway (module M00346, partly present)
Step 1: Glycine <=> L-Serine. 5,10-Methylenetetrahydrofolate + Glycine + H2O <=> Tetrahydrofolate + L-Serine (R00945, EC 2.1.2.1). Catalysed by glycine hydroxymethyltransferase: glyA1 (PputUW4_01863), glyA2 (PputUW4_04696), glyA3 (PputUW4_05012).
Step 2: L-Serine <=> Hydroxypyruvate. Reaction R00588. No gene is listed for this step.
Step 3: Hydroxypyruvate <=> D-Glycerate. D-Glycerate + NAD+ <=> Hydroxypyruvate + NADH + H+ (R01388, EC 1.1.1.29, 1.1.1.81). Catalysed by glycerate dehydrogenase: hprA (PputUW4_04545); glyoxylate/hydroxypyruvate/2-ketogluconate reductase: PputUW4_00843.
Step 4: D-Glycerate <=> 2-Phospho-D-glycerate. D-Glycerate + ATP <=> 2-Phospho-D-glycerate + ADP (R08572, EC 2.7.1.165). Catalysed by glycerate 2-kinase: glxK (PputUW4_02428); glycerate 2-kinase: PputUW4_03822.
Step 5: 2-Phospho-D-glycerate <=> Phosphoenolpyruvate. 2-Phospho-D-glycerate <=> Phosphoenolpyruvate + H2O (R00658, EC 4.2.1.11). Catalysed by enolase 1/2/3: eno (PputUW4_01108).
Step 6: Phosphoenolpyruvate <=> Oxaloacetate. Reaction R00345 (ppc), as in step 3 of module M00173.
Step 7: Oxaloacetate <=> (S)-Malate. Reaction R00342. No gene is listed for this step.
Step 8: (S)-Malate <=> L-Malyl-CoA. Reaction R01256. No gene is listed for this step.
Step 9: L-Malyl-CoA <=> Glyoxylate. Reaction R00473. No gene is listed for this step.
Step 10: Glyoxylate <=> Glycine. Reaction R00588. No gene is listed for this step.

Ectoine biosynthesis, aspartate => ectoine (module M00033, partly present)
Step 1: L-Aspartate <=> 4-Phospho-L-aspartate. ATP + L-Aspartate <=> ADP + 4-Phospho-L-aspartate (R00480, EC 2.7.2.4). Catalysed by aspartate kinase: PputUW4_04164.
Step 2: 4-Phospho-L-aspartate <=> L-Aspartate 4-semialdehyde. L-Aspartate 4-semialdehyde + Orthophosphate + NADP+ <=> 4-Phospho-L-aspartate + NADPH + H+ (R02291, EC 1.2.1.11). Catalysed by aspartate-semialdehyde dehydrogenase: asd (PputUW4_03447).
Step 3: L-Aspartate 4-semialdehyde <=> L-2,4-Diaminobutanoate. L-Glutamate + L-Aspartate 4-semialdehyde <=> 2-Oxoglutarate + L-2,4-Diaminobutanoate (R06977, EC 2.6.1.76). Catalysed by diaminobutyrate-2-oxoglutarate transaminase: pvdH (PputUW4_01500).
Step 4: L-2,4-Diaminobutanoate <=> N(gamma)-Acetyldiaminobutyrate. Reaction R06978. No gene is listed for this step.
Step 5: N(gamma)-Acetyldiaminobutyrate <=> Ectoine. Reaction R06979. No gene is listed for this step.

Dimethylsulfoniopropionate (DMSP) degradation, demethylation pathway, DMSP => methanethiol (module M00990, partly present)
Step 1: S,S-Dimethyl-beta-propiothetin <=> 3-(Methylthio)propanoate. Reaction R10333. No gene is listed for this step.
Step 2: 3-(Methylthio)propanoate <=> 3-(Methylthio)propanoyl-CoA. ATP + 3-(Methylthio)propanoate + CoA <=> AMP + Diphosphate + 3-(Methylthio)propanoyl-CoA (R10820, EC 6.2.1.44). Catalysed by 3-(methylthio)propionyl---CoA ligase: PputUW4_02585.
Step 3: 3-(Methylthio)propanoyl-CoA <=> 3-(Methylthio)acryloyl-CoA. 3-(Methylthio)propanoyl-CoA + Acceptor <=> 3-(Methylthio)acryloyl-CoA + Reduced acceptor (R11130, EC 1.3.99.41). Catalysed by 3-(methylsulfanyl)propanoyl-CoA dehydrogenase: PputUW4_00907, PputUW4_04974, PputUW4_04975, PputUW4_04977.
Step 4: 3-(Methylthio)acryloyl-CoA <=> Methanethiol + Acetaldehyde. Reaction R10936. No gene is listed for this step.

Further reactions
- Acetyl-CoA <=> Malonyl-CoA. ATP + Acetyl-CoA + HCO3- <=> ADP + Orthophosphate + Malonyl-CoA (R00742, EC 6.4.1.2). Catalysed by acetyl-CoA carboxylase, biotin carboxylase subunit: accC (PputUW4_00552); acetyl-CoA carboxylase carboxyl transferase subunit alpha: accA (PputUW4_01104); acetyl-CoA carboxylase carboxyl transferase subunit beta: accD (PputUW4_03441); acetyl-CoA carboxylase biotin carboxyl carrier protein: accB (PputUW4_00553).
- 3-Hydroxypropionyl-CoA <=> Propenoyl-CoA. 3-Hydroxypropionyl-CoA <=> Propenoyl-CoA + H2O (R03045, EC 4.2.1.17). Catalysed by enoyl-CoA hydratase: PputUW4_02466; 3-hydroxyacyl-CoA dehydrogenase / enoyl-CoA hydratase / 3-hydroxybutyryl-CoA epimerase: fadJ; 3-hydroxyacyl-CoA dehydrogenase / enoyl-CoA hydratase / 3-hydroxybutyryl-CoA epimerase / enoyl-CoA isomerase: fadB.
- Propenoyl-CoA <=> Propanoyl-CoA. Propanoyl-CoA + NADP+ <=> Propenoyl-CoA + NADPH + H+ (R00919, EC 1.3.1.-). Catalysed by acrylyl-CoA reductase (NADPH): PputUW4_02401.
- (S)-Methylmalonyl-CoA <=> (R)-Methylmalonyl-CoA. (R)-Methylmalonyl-CoA <=> (S)-Methylmalonyl-CoA (R02765, EC 5.1.99.1). Catalysed by methylmalonyl-CoA/ethylmalonyl-CoA epimerase: PputUW4_02170.
- (R)-3-Hydroxybutanoyl-CoA <=> Crotonoyl-CoA. (R)-3-Hydroxybutanoyl-CoA <=> Crotonoyl-CoA + H2O (R03027, EC 4.2.1.55). Catalysed by 3-hydroxybutyryl-CoA dehydratase: PputUW4_04244.
- (2S)-Ethylmalonyl-CoA <=> (2R)-Ethylmalonyl-CoA (R09979, EC 5.1.99.1). Catalysed by methylmalonyl-CoA/ethylmalonyl-CoA epimerase: PputUW4_02170.
- Oxaloacetate + Acetyl-CoA <=> Citrate. Citrate + CoA <=> Acetyl-CoA + H2O + Oxaloacetate (R00351, EC 2.3.3.1, 2.3.3.5). Catalysed by citrate synthase: gltA (PputUW4_03806); 2-methylcitrate synthase: prpC.
- Isocitrate <=> Oxalosuccinate. Isocitrate + NADP+ <=> Oxalosuccinate + NADPH + H+ (R01899, EC 1.1.1.42). Catalysed by isocitrate dehydrogenase: icd1, icd2.
- Oxalosuccinate <=> 2-Oxoglutarate. Oxalosuccinate <=> 2-Oxoglutarate + CO2 (R00268, EC 1.1.1.42). Catalysed by isocitrate dehydrogenase: icd1, icd2.
- 2-Oxoglutarate <=> L-Glutamate. L-Glutamate + NADP+ + H2O <=> 2-Oxoglutarate + Ammonia + NADPH + H+ (R00248, EC 1.4.1.13). Catalysed by glutamate synthase (NADPH) large chain: gltB (PputUW4_00352); glutamate synthase (NADPH) small chain: gltD1 (PputUW4_00353).
- Delta1-Piperideine-2-carboxylate <=> L-Pipecolate. L-Pipecolate + NADP+ <=> Delta1-Piperideine-2-carboxylate + NADPH + H+ (R02203, EC 1.5.1.21). Catalysed by delta1-piperideine-2-carboxylate reductase: PputUW4_02457.
- L-Pipecolate <=> (S)-2,3,4,5-Tetrahydropyridine-2-carboxylate. (S)-2,3,4,5-Tetrahydropyridine-2-carboxylate <=> L-Pipecolate (R08414). Catalysed by L-pipecolate oxidase: puuB1 (PputUW4_00480).
- L-2-Aminoadipate 6-semialdehyde <=> L-2-Aminoadipate (R13037). Catalysed by L-aminoadipate-semialdehyde dehydrogenase: PputUW4_00479.
- L-2-Aminoadipate <=> 2-Oxoadipate. L-2-Aminoadipate + 2-Oxoglutarate <=> 2-Oxoadipate + L-Glutamate (R01939, EC 2.6.1.39). Catalysed by 2-aminoadipate transaminase: gabT2 (PputUW4_00806).
- 2-Oxoadipate <=> (R)-2-Hydroxyglutarate. 2-Oxoadipate + Oxygen <=> (R)-2-Hydroxyglutarate + CO2 (R13011, EC 1.13.11.93). Catalysed by 2-oxoadipate dioxygenase/decarboxylase: PputUW4_03220.
- trans-Cinnamate <=> cis-3-(3-Carboxyethenyl)-3,5-cyclohexadiene-1,2-diol. trans-Cinnamate + Oxygen + NADH + H+ <=> cis-3-(3-Carboxyethenyl)-3,5-cyclohexadiene-1,2-diol + NAD+ (R06783, EC 1.14.12.19). Catalysed by 3-phenylpropionate/trans-cinnamate dioxygenase ferredoxin component: PputUW4_00898.
- trans-3-Hydroxycinnamate <=> trans-2,3-Dihydroxycinnamate. trans-3-Hydroxycinnamate + Oxygen + NADH + H+ <=> trans-2,3-Dihydroxycinnamate + H2O + NAD+ (R06787, EC 1.14.13.127). Catalysed by 3-(3-hydroxy-phenyl)propionate hydroxylase: mhpA (PputUW4_02144).
- 2-(1,2-Epoxy-1,2-dihydrophenyl)acetyl-CoA <=> 2-Oxepin-2(3H)-ylideneacetyl-CoA (R09837, EC 5.3.3.18). Catalysed by 2-(1,2-epoxy-1,2-dihydrophenyl)acetyl-CoA isomerase: PputUW4_02752.
- 3-Oxo-5,6-dehydrosuberyl-CoA <=> 5-Carboxy-2-pentenoyl-CoA. 3-Oxo-5,6-dehydrosuberyl-CoA + CoA <=> 5-Carboxy-2-pentenoyl-CoA + Acetyl-CoA (R09839, EC 2.3.1.223). Catalysed by 2-(1,2-epoxy-1,2-dihydrophenyl)acetyl-CoA isomerase: PputUW4_02752.
- 5-Carboxy-2-pentenoyl-CoA <=> (3S)-3-Hydroxyadipyl-CoA. 5-Carboxy-2-pentenoyl-CoA + H2O <=> (3S)-3-Hydroxyadipyl-CoA (R06942, EC 4.2.1.17). Catalysed by enoyl-CoA hydratase: PputUW4_02466; 3-hydroxyacyl-CoA dehydrogenase / enoyl-CoA hydratase / 3-hydroxybutyryl-CoA epimerase: fadJ; 3-hydroxyacyl-CoA dehydrogenase / enoyl-CoA hydratase / 3-hydroxybutyryl-CoA epimerase / enoyl-CoA isomerase: fadB.
